Cardiolipin Biosynthesis CL(i-12:0/i-15:0/i-14:0/i-22:0) (SMP0052192, PW053100)

Organism: Homo sapiens
Category: Disease

Description
Cardiolipin (CL) is an important component of the inner mitochondrial membrane where it constitutes about 20% of the total lipid composition. It is essential for the optimal function of numerous enzymes that are involved in mitochondrial energy metabolism. (Wikipedia) Cardiolipin biosynthesis occurs mainly in the mitochondria, but there also exists an alternative synthesis route for CDP-diacylglycerol that takes place in the endoplasmic reticulum. This second route may supplement this pathway. All membrane-localized enzymes are coloured dark green in the image. First, dihydroxyacetone phosphate (or glycerone phosphate) from glycolysis is used by the cytosolic enzyme glycerol-3-phosphate dehydrogenase [NAD(+)] to synthesize sn-glycerol 3-phosphate. Second, the mitochondrial outer membrane enzyme glycerol-3-phosphate acyltransferase esterifies an acyl-group to the sn-1 position of sn-glycerol 3-phosphate to form 1-acyl-sn-glycerol 3-phosphate (lysophosphatidic acid or LPA). Third, the enzyme 1-acyl-sn-glycerol-3-phosphate acyltransferase converts LPA into phosphatidic acid (PA or 1,2-diacyl-sn-glycerol 3-phosphate) by esterifying an acyl-group to the sn-2 position of the glycerol backbone. PA is then transferred to the inner mitochondrial membrane to continue cardiolipin synthesis. Fourth, magnesium-dependent phosphatidate cytidylyltransferase catalyzes the conversion of PA into CDP-diacylglycerol. Fifth, CDP-diacylglycerol--glycerol-3-phosphate 3-phosphatidyltransferase synthesizes phosphatidylglycerophosphate (PGP). Sixth, phosphatidylglycerophosphatase and protein-tyrosine phosphatase dephosphorylates PGP to form phosphatidylglycerol (PG). Last, cardiolipin synthase catalyzes the synthesis of cardiolipin by transferring a phosphatidyl group from a second CDP-diacylglycerol to PG. It requires a divalent metal cation cofactor. Newly synthesized cardiolipins undergo remodeling, a process carried out by the enzyme tafazzin. A mutated tafazzin gene disrupts this post-synthetic remodeling and causes Barth syndrome (BTHS), an X-linked human disease (PMID: 16973164). BTHS patients seem to lack acyl specificity and consequently, many potential cardiolipin species can exist (PMID: 16226238).

Reactions and transport
1. NADH + Dihydroxyacetone phosphate + Hydrogen Ion => NAD + Glycerol 3-phosphate; enzyme: Glycerol-3-phosphate dehydrogenase [NAD(+)], cytoplasmic (GPD1)
2. Isododecanoyl-CoA + Glycerol 3-phosphate => Coenzyme A + LPA(i-12:0/0:0); enzyme: Glycerol-3-phosphate acyltransferase 1, mitochondrial (GPAM)
3. LPA(i-12:0/0:0) + Isopentadecanoyl-CoA => Coenzyme A + PA(i-12:0/i-15:0); enzyme: 1-acyl-sn-glycerol-3-phosphate acyltransferase epsilon (AGPAT5)
4. Cytidine triphosphate + PA(i-12:0/i-15:0) => Pyrophosphate + CDP-DG(i-12:0/i-15:0); enzyme: Phosphatidate cytidylyltransferase 2 (CDS2); EC 2.7.7.41
5. Glycerol 3-phosphate + CDP-DG(i-12:0/i-15:0) => PGP(i-12:0/i-15:0) + Cytidine monophosphate; enzyme: CDP-diacylglycerol--glycerol-3-phosphate 3-phosphatidyltransferase, mitochondrial (PGS1); EC 2.7.8.5
6. PGP(i-12:0/i-15:0) + Water => PG(i-12:0/i-15:0) + Phosphate; enzyme: Phosphatidylglycerophosphatase and protein-tyrosine phosphatase 1 (PTPMT1)
7. PG(i-12:0/i-15:0) + CDP-DG(i-14:0/i-22:0) => Cytidine monophosphate + CL(i-12:0/i-15:0/i-14:0/i-22:0); enzyme: Cardiolipin synthase (CRLS1)

Linked pathways
Glycolysis via Dihydroxyacetone phosphate

Proteins
Phosphatidate cytidylyltransferase 2 (CDS2, O95674); Cardiolipin synthase (CRLS1, Q9UJA2); CDP-diacylglycerol--glycerol-3-phosphate 3-phosphatidyltransferase, mitochondrial (PGS1, Q32NB8); Glycerol-3-phosphate acyltransferase 1, mitochondrial (GPAM, Q9HCL2); Glycerol-3-phosphate dehydrogenase [NAD(+)], cytoplasmic (GPD1, P21695); Phosphatidylglycerophosphatase and protein-tyrosine phosphatase 1 (PTPMT1, Q8WUK0); 1-acyl-sn-glycerol-3-phosphate acyltransferase epsilon (AGPAT5, Q9NUQ2)

Metabolites
CDP-DG(i-12:0/i-15:0); CDP-DG(i-14:0/i-22:0); CL(i-12:0/i-15:0/i-14:0/i-22:0); Coenzyme A; Cytidine monophosphate; Cytidine triphosphate; Dihydroxyacetone phosphate; Glycerol 3-phosphate; Hydrogen Ion; Isododecanoyl-CoA; Isopentadecanoyl-CoA; LPA(i-12:0/0:0); NAD; NADH; PA(i-12:0/i-15:0); PG(i-12:0/i-15:0); PGP(i-12:0/i-15:0); Phosphate; Pyrophosphate; Water

References
PMID 16678169, PMID 21173190, PMID 22409430, PMID 18238778, PMID 16460752, PMID 24549054, PMID 7772607, PMID 14702039, PMID 17974005